Quorum sensing - Staphylococcus aureus 08BA02176 (LA-MRSA)
KEGG pathway saub02024
Organism: Staphylococcus aureus 08BA02176 (LA-MRSA) (Prokaryotes > Bacteria > Bacilli > Staphylococcus)
Derived from the reference map by orthology, which does not show that the pathway is active here.
Class: Cellular Processes > Cellular community - prokaryotes

Quorum sensing (QS) is a regulatory system that allows bacteria to share information about cell density and adjust gene expression accordingly. All QS bacteria produce and release chemical signal molecules called autoinducers (AIs) that increase in concentration as a function of cell density. The most commonly studied AIs belong to one of the following three categories: acylated homoserine lactones, also referred to as AI-1, used by Gram-negative bacteria; peptide signals, used by Gram-positive bacteria; and AI-2, used by both Gram-negative and Gram-positive bacteria. QS can be divided into at least 4 steps: production of AIs by the bacterial cell; release of AIs, either actively or passively, into the surrounding environment; recognition of AIs by specific receptors; and leading to changes in gene regulation once they exceed a threshold concentration. The processes controlled by QS include virulence, competence, conjugation, antibiotic production, motility, sporulation, and biofilm formation.

Interactions and regulation (reference wiring, genes placed by orthology):
* Key: -> activation, -| inhibition, => induced expression, =| repressed expression, --- binding, -+- dissociation, ..> indirect effect, -/- lost interaction, ... state change.
* agrD is linked to agrC via AIP-1/AIP-2/AIP-3
* agrC -> agrA (phosphorylation)
* agrA => agrA; agrC; agrD; agrB; hld; C248_1202 [psmB]/C248_1203 [psmB]
* luxS is linked to R-THMF (relation type not given)
* agrB is linked to agrC via GBAP
* agrA => sspA

Genes:
* luxS (C248_2149): autoinducer-2 production protein [K07173; EC 4.4.1.21]
* hfq (C248_1338): host factor-I protein [K03666]
* trpE (C248_1405): anthranilate synthase component I [K01657; EC 4.1.3.27]
* trpG (C248_1406): anthranilate synthase component II [K01658; EC 4.1.3.27]
* kdpE (C248_2091): response regulator protein [K07667]
* fadE (C248_0218): putative acyl-CoA synthetase [K01897; EC 6.2.1.3]
* ribD (C248_1816): bifunctional riboflavin biosynthesis protein [K11752; EC 3.5.4.26, 1.1.1.193]
* C248_0701: putative membrane protein [K09936]
* agrD (C248_2041): Regulator protein agrD [K07800]
* agrB (C248_2040): Regulator protein agrB [K07813]
* agrC (C248_2042): Regulator protein agrC [K07706; EC 2.7.13.3]
* agrA (C248_2043): autoinducer sensor protein response regulator protein [K07707]
* hld (C248_2039): delta-hemolysin precursor [K11039]
* C248_1202: antibacterial protein [K20337]
* C248_1203: Hypothetical protein [K20337]
* rot (C248_1809): Toxin repressor [K20338]
* C248_1013: transport system extracellular binding lipoprotein [K15580]
* oppA (C248_1018): Oligopeptide ABC transporter [K15580]
* oppB (C248_1014): nickel ABC transporter [K15581]
* oppB1 (C248_1009): nickel ABC transporter [K15581]
* oppC (C248_1010): putative oligopeptide transport system permease protein [K15582]
* oppC2 (C248_1015): putative oligopeptide transport system permease protein [K15582]
* oppD (C248_1011): Peptide/nickel transport system ATP-binding protein [K15583]
* oppD2 (C248_1016): Peptide/nickel transport system ATP-binding protein [K15583]
* oppF (C248_1012): Oligopeptide transport system ATP-binding protein [K10823]
* oppF2 (C248_1017): Oligopeptide transport system ATP-binding protein [K10823]
* C248_0222: putative extracellular solute-binding lipoprotein [K02035]
* rlp (C248_0192): RGD-containing lipoprotein [K02035]
* C248_1419: putative oligopeptide transport system permease [K02033]
* C248_0189: putative transport system permease [K02033]
* C248_1418: putative oligopeptide transport system permease [K02034]
* C248_0191: putative transport system permease [K02034]
* C248_0190: ABC transporter ATP-binding protein [K02031]
* C248_1417: putative oligopeptide transporter ATPase [K02031]
* C248_1416: putative oligopeptide transporter ATPase [K02032]
* lacD (C248_2230): tagatose 1,6-diphosphate aldolase [K01635; EC 4.1.2.40]
* C248_2103: putative membrane protein [K03217]
* sspA (C248_1073): V8 protease [K01318; EC 3.4.21.19]
* C248_1050: putative regulatory protein [K02250]
* secF (C248_1680): putative protein-export membrane protein [K12257]
* secE (C248_0609): preprotein translocase SecE subunit [K03073]
* secG (C248_0869): putative protein-export membrane protein [K03075]
* secY (C248_2266): preprotein translocase SecY subunit [K03076]
* C248_2721: preprotein translocase SecY subunit-like protein [K03076]
* C248_1681: putative exported protein [K03210]
* secA (C248_0840): preprotein translocase SecA subunit [K03070; EC 7.4.2.8]
* C248_2717: preprotein translocase SecA subunit-like protein [K03070; EC 7.4.2.8]
* C248_1266: putative cell division protein [K03110]
* ffh (C248_1268): signal recognition particle protein [K03106; EC 3.6.5.4]
* C248_2026: phospholipase C [K01114; EC 3.1.4.3]
